quercetin_model (AndrasHartmann/OptPipe): Membrane Lipid Metabolism
Organism: an organism or community that the file does not name
20 reactions and 20 genes.

1. accDA
   ATP C10H12N5O13P3 + Acetyl-CoA + Bicarbonate -> 2 H+ + ADP C10H12N5O10P2 + Phosphate + Malonyl CoA C24H33N7O19P3S  (cytoplasm)
   Genes: accDA

2. fas-IB 1
   H+ + Malonyl CoA C24H33N7O19P3S + ACP <-> CoA + Malonyl-[acyl-carrier protein]  (cytoplasm)
   Genes: fas-IB_1

3. Beta-ketoacyl-ACP synthase, EC 2.3.1.-, 2.3.1.179, 2.3.1.180
   Acetyl-ACP + Malonyl-[acyl-carrier protein] -> H+ + CO2 + ACP + Acetoacetyl-ACP  (cytoplasm)
   Genes: KAS14

4. fas-IA 1
   H+ + Acetyl-CoA + ACP -> CoA + Acetyl-ACP  (cytoplasm)
   Genes: fas-IA_1

5. FASC140
   17 H+ + 12 NADPH + 5 Malonyl-[acyl-carrier protein] + Acetoacetyl-ACP -> 6 H2O + 12 NADP+ + 5 CO2 + 5 ACP + C140ACP  (cytoplasm)
   Genes: FASC140

6. pacs
   Glycerol 3-phosphate + 0.004 C140ACP + 0.438 C160ACP + 0.01 C180ACP + 0.004 C161ACP + 0.544 C181ACP -> ACP + AGL3P  (cytoplasm)
   Genes: Phospholipid-step

7. plsC
   0.004 C140ACP + 0.438 C160ACP + 0.01 C180ACP + 0.004 C161ACP + 0.544 C181ACP + AGL3P -> ACP + Phosphatidate (E.coli)  (cytoplasm)
   Genes: plsC

8. cdsA
   H+ + Phosphatidate (E.coli) + CTP C9H12N3O14P3 <-> CDPdiacylglycerol (E coli) + Diphosphate  (cytoplasm)
   Genes: cdsA

9. pgsA2
   Glycerol 3-phosphate + CDPdiacylglycerol (E coli) <-> CMP C9H12N3O8P + Phosphatidylglycerophosphate (Ecoli)  (cytoplasm)
   Genes: pgsA2

10. cdsB
   CDPdiacylglycerol (E coli) + L-Serine <-> CMP C9H12N3O8P + Phosphatidylserine (Ecoli)  (cytoplasm)
   Genes: cdsB Closed in the default model.

11. r2.7.8.a
   H2O + Phosphatidylglycerophosphate (Ecoli) -> Phosphate + Phosphatidylglycerol (Ecoli)  (cytoplasm)
   Genes: r2.7.8.a

12. r2.7.8.b
   CDPdiacylglycerol (E coli) -> PIT  (cytoplasm)
   Genes: r2.7.8.b

13. r2.7.8.c
   PIT -> PIM  (cytoplasm)
   Genes: r2.7.8.c

14. FASC150
   18.5 H+ + 13 NADPH + 5.5 Malonyl-[acyl-carrier protein] + Acetoacetyl-ACP -> 6.5 H2O + 13 NADP+ + 5.5 CO2 + 5.5 ACP + C150ACP  (cytoplasm)
   Genes: FASC150

15. FASC160
   20 H+ + 14 NADPH + 6 Malonyl-[acyl-carrier protein] + Acetoacetyl-ACP -> 7 H2O + 14 NADP+ + 6 CO2 + 6 ACP + C160ACP  (cytoplasm)
   Genes: FASC160

16. FASC180
   23 H+ + 16 NADPH + 7 Malonyl-[acyl-carrier protein] + Acetoacetyl-ACP -> 8 H2O + 16 NADP+ + 7 CO2 + 7 ACP + C180ACP  (cytoplasm)
   Genes: FASC180

17. FASC161
   19 H+ + 13 NADPH + 6 Malonyl-[acyl-carrier protein] + Acetoacetyl-ACP -> 7 H2O + 13 NADP+ + 6 CO2 + 6 ACP + C161ACP  (cytoplasm)
   Genes: FASC161

18. FASC181
   22 H+ + 15 NADPH + 7 Malonyl-[acyl-carrier protein] + Acetoacetyl-ACP -> 8 H2O + 15 NADP+ + 7 CO2 + 7 ACP + C181ACP  (cytoplasm)
   Genes: FASC181

19. ddl
   ATP C10H12N5O13P3 + 2 D-Alanine <-> 3 H+ + ADP C10H12N5O10P2 + Phosphate + ALAALA  (cytoplasm)
   Genes: ddl

20. murI
   D-Glutamate <-> L-Glutamate  (cytoplasm)
   Genes: murI

Genes: accDA, fas-IA_1, fas-IB_1, KAS14, FASC140, FASC150, FASC160, FASC180, FASC161, FASC181, Phospholipid-step, plsC, pgsA2, cdsB, r2.7.8.a, ddl, murI, r2.7.8.b, r2.7.8.c, cdsA